De Novo Triacylglycerol Biosynthesis TG(a-21:0/16:0/10:0) (PW164173)

Organism: Bos taurus
Category: Metabolic
Propagated by homology from PW038914

Summary
A triglyceride (TG, triacylglycerol, TAG, or triacylglyceride) is an ester derived from glycerol and three fatty acids. Triglycerides are the main constituents of body fat in humans and other animals, as well as vegetable fat. They are also present in the blood to enable the bidirectional transference of adipose fat and blood glucose from the liver, and are a major component of human skin oils. (Wikipedia) De novo biosynthesis of triglycerides is also known as the phosphatidic acid pathway, and it is mainly associated with the liver and adipose tissue. All membrane-localized enzymes are coloured dark green in the image. First, dihydroxyacetone phosphate (or glycerone phosphate) from glycolysis is used by the cytosolic enzyme glycerol-3-phosphate dehydrogenase [NAD(+)] to synthesize sn-glycerol 3-phosphate. Second, the mitochondrial outer membrane enzyme glycerol-3-phosphate acyltransferase esterifies an acyl-group to the sn-1 position of sn-glycerol 3-phosphate to form 1-acyl-sn-glycerol 3-phosphate (lysophosphatidic acid or LPA). The next three steps are localized to the endoplasmic reticulum membrane. The enzyme 1-acyl-sn-glycerol-3-phosphate acyltransferase converts LPA into phosphatidic acid (1,2-diacyl-sn-glycerol 3-phosphate) by esterifying an acyl-group to the sn-2 position of the glycerol backbone. Next, magnesium-dependent phosphatidate phosphatase catalyzes the conversion of phosphatidic acid into diacylglycerol. Last, the enzyme diacylglycerol O-acyltransferase synthesizes triacylglycerol from diacylglycerol and a fatty acyl-CoA.

Reactions among these elements
1. PA(a-21:0/16:0) + Water => DG(a-21:0/16:0/0:0) + Phosphate; catalyst: Phosphatidate phosphatase
2. DG(a-21:0/16:0/0:0) + Decanoyl-CoA => TG(a-21:0/16:0/10:0) + Coenzyme A; catalyst: Diacylglycerol O-acyltransferase
3. Dihydroxyacetone phosphate + NADH => Glycerol 3-phosphate + NAD; catalyst: Glycerol-3-phosphate dehydrogenase [NAD(+)], cytoplasmic (GPD1)
4. Anteisoheneicosanoyl-CoA + Glycerol 3-phosphate => Coenzyme A + LysoPA(a-21:0/0:0); catalyst: Glycerol-3-phosphate acyltransferase (GNPAT)

Proteins
Glycerol-3-phosphate dehydrogenase [NAD(+)], cytoplasmic (GPD1, Q5EA88)

Metabolites
Anteisoheneicosanoyl-CoA; Coenzyme A; Decanoyl-CoA; DG(a-21:0/16:0/0:0); Dihydroxyacetone phosphate; Glycerol 3-phosphate; Hydrogen Ion; LysoPA(a-21:0/0:0); NAD; NADH; PA(a-21:0/16:0); Phosphate; TG(a-21:0/16:0/10:0); Water